A KEGG organism pathway
Organism: Halomonas campaniensis (Prokaryotes > Bacteria > other Gammaproteobacteria > Halomonas)
Derived from the reference map by orthology, which does not show that the pathway is active here.

Reaction sequence 1:
1. Nitrate => Nitrite. Nitrite + Acceptor + H2O <=> Nitrate + Reduced acceptor (R00798, EC 1.7.99.-). Catalysed by nitrate reductase / nitrite oxidoreductase, alpha subunit: narZ (FF32_16445); nitrate reductase / nitrite oxidoreductase, beta subunit: narH (FF32_16440); assimilatory nitrate reductase catalytic subunit: FF32_10350; nitrate reductase gamma subunit: FF32_16430. Alternatively: Nitrate + Hydroquinone <=> Nitrite + Quinone + H2O (R09497, EC 1.7.5.1). Catalysed by nitrate reductase / nitrite oxidoreductase, alpha subunit: narZ; nitrate reductase / nitrite oxidoreductase, beta subunit: narH; nitrate reductase gamma subunit: FF32_16430.
2. Nitrite => Ammonia. Ammonia + 3 NAD+ + 2 H2O <=> Nitrite + 3 NADH + 3 H+ (R00787, EC 1.7.1.15, 1.7.1.4). Catalysed by nitrite reductase (NADH) large subunit: FF32_10340; nitrite reductase (NADH) small subunit: FF32_10335; nitrite reductase [NAD(P)H] large subunit: FF32_10345.

The pathway described above: Nitrogen cycle - Halomonas campaniensis
KEGG pathway hcs01310
Class: Pathway map

Modules complete in this genome:
Dissimilatory nitrate reduction, nitrate => ammonia (M00530)
